Gut microbiome atlas model msp_0823: Ubiquinone and other terpenoid-quinone biosynthesis
Organism: [Ruminococcus] sp. CAG:724 (metagenomic species pangenome msp_0823)
9 reactions.
The model file names no subsystems; reactions are grouped by the subsystem or pathway that their identifiers have in BiGG, VMH, KEGG or MetaCyc, so a group may be only a fragment of its pathway.

reaction | equation | compartment | EC | gene rule | PMID
Octaprenyl-hydroxybenzoate decarboxylase | H+ + 3-Octaprenyl-4-hydroxybenzoate -> CO2 + 2-Octaprenylphenol | cytosol | 4.1.1.- | - | -
2-octaprenyl-6-hydroxyphenol methylase | S-Adenosyl-L-methionine + 2-Octaprenyl-6-hydroxyphenol -> S-Adenosyl-homocysteine + H+ + 2-Octaprenyl-6-methoxyphenol | cytosol | 2.1.1.64 | - | -
3-demethylubiquinone-9 3-o-methyltransferase | S-Adenosyl-L-methionine + 2-Octaprenyl-3-methyl-5-hydroxy-6-methoxy-1,4-benzoquinone <-> S-Adenosyl-homocysteine + Ubiquinone-8 | cytosol | 2.1.1.64 | - | -
S-adenosyl-L-methionine:3-polyprenylcatechol 1-O-methyltransferase | S-Adenosyl-L-methionine + 3-Polyprenylcatechol <-> S-Adenosyl-homocysteine + 2-Polyprenyl-6-methoxyphenol | cytosol | 2.1.1.- | - | -
rxn03397 | S-Adenosyl-L-methionine + 2-Octaprenyl-6-methoxy-1,4-benzoquinone -> S-Adenosyl-homocysteine + H+ + 2-Octaprenyl-3-methyl-6-methoxy-1,4-benzoquinone | cytosol | 2.1.1.- | - | -
rxn04674 | S-Adenosyl-L-methionine + Demethylphylloquinone -> S-Adenosyl-homocysteine + H+ + Vitamin K1 | cytosol | 2.1.1.- | - | -
s-adenosylmethione:2-demethylmenaquinol methyltransferase | S-Adenosyl-L-methionine + H+ + 2dmmq7 -> S-Adenosyl-homocysteine + mql7 | cytosol | 2.1.1.- | - | -
rxn11642 | CO2 + 2-Polyprenylphenol <-> H+ + 4-Hydroxy-3-polyprenylbenzoate | cytosol | 4.1.1.- | - | -
2-succinyl-6-hydroxy-2,4-cyclohexadiene-1-carboxylate synthase | 2-Succinyl-5-enolpyruvyl-6-hydroxy-3-cyclohexene-1-carboxylate -> Pyruvate + SHCHC | cytosol | 4.2.99.20 | - | -